Folate biosynthesis in Thermus oshimai JL-2
Subsystem of KBase model GCF_000309885.1, a genome-scale metabolic model of Thermus oshimai JL-2. It holds 17 reactions and 12 genes.
The model file names no subsystems; reactions are grouped by the subsystem or pathway that their identifiers have in BiGG, VMH, KEGG or MetaCyc, so a group may be only a fragment of its pathway.

1. Tetrahydrobiopterin:NADP+ oxidoreductase (rxn01324_c0), EC 1.1.1.153
   NADP + Tetrahydrobiopterin ⇌ NADPH + H+ + 6-Lactoyl-5,6,7,8-tetrahydropterin  (cytosol)
   Genes: THEOS_RS07200

2. 6-Lactoyl-5,6,7,8-tetrahydropterin:NADP+ 2'-oxidoreductase (rxn02985_c0), EC 1.1.1.153, 1.1.1.220
   NADP + 6-Lactoyl-5,6,7,8-tetrahydropterin ⇌ NADPH + H+ + 6-Pyruvoyltetrahydropterin  (cytosol)
   Genes: THEOS_RS07200

3. chorismate:L-glutamine aminotransferase (rxn01257_c0), EC 2.6.1.85
   L-Glutamine + Chorismate ⇌ L-Glutamate + ADC  (cytosol)
   Genes: THEOS_RS06670 or THEOS_RS09870 or THEOS_RS06670

4. 7,8-dihydropteroate:L-glutamate ligase (ADP-forming) (rxn01603_c0), EC 6.3.2.12, 6.3.2.17
   ATP + L-Glutamate + Dihydropteroate → ADP + Phosphate + H+ + Dihydrofolate  (cytosol)
   Genes: THEOS_RS10830 and THEOS_RS02490

5. Tetrahydrofolate:L-glutamate gamma-ligase (ADP-forming) (rxn00689_c0), EC 6.3.2.17
   ATP + L-Glutamate + Tetrahydrofolate → ADP + Phosphate + H+ + THF-L-glutamate  (cytosol)
   Genes: THEOS_RS10830 and THEOS_RS02490

6. 4-amino-4-deoxychorismate pyruvate-lyase (rxn03841_c0), EC 4.1.3.38
   ADC → Pyruvate + H+ + ABEE  (cytosol)
   Genes: THEOS_RS06665

7. 2-amino-4-hydroxy-6-hydroxymethyl-7,8-dihydropteridine-diphosphate:4-aminobenzoate 2-amino-4-hydroxydihydropteridine-6-methenyltransferase (rxn02201_c0), EC 2.5.1.15
   ABEE + 2-Amino-4-hydroxy-6-hydroxymethyl-7-8-dihydropteridinediphosphate → PPi + H+ + Dihydropteroate  (cytosol)
   Genes: folP

8. 2-amino-4-hydroxy-6-hydroxymethyl-7,8-dihydropteridine:4-aminobenzoate 2-amino-4-hydroxydihydropteridine-6-methenyltransferase (rxn02200_c0), EC 2.5.1.15
   ABEE + 6-hydroxymethyl dihydropterin ⇌ H2O + Dihydropteroate  (cytosol)
   Genes: folP

9. GTP 8,9-hydrolase (rxn00302_c0), EC 3.5.4.16
   H2O + GTP → Formamidopyrimidine nucleoside triphosphate  (cytosol)
   Genes: folE

10. formamidopyrimidine nucleoside triphosphate amidohydrolase (rxn03419_c0), EC 3.5.4.16
   H2O + Formamidopyrimidine nucleoside triphosphate ⇌ Formate + H+ + 2,5-Diaminopyrimidine nucleoside triphosphate  (cytosol)
   Genes: folE

11. 2,5-Diaminopyrimidine nucleoside triphosphate mutase (rxn03421_c0), EC 3.5.4.16
   2,5-Diaminopyrimidine nucleoside triphosphate ⇌ 2,5-Diamino-6-(5'-triphosphoryl-3',4'-trihydroxy-2'-oxopentyl)- amino-4-oxopyrimidine  (cytosol)
   Genes: folE

12. 2-Amino-4-hydroxy-6-(erythro-1,2,3-trihydroxypropyl) dihydropteridine triphosphate hydrolase (rxn03174_c0), EC 3.5.4.16
   2,5-Diamino-6-(5'-triphosphoryl-3',4'-trihydroxy-2'-oxopentyl)- amino-4-oxopyrimidine → H2O + 7,8-Dihydroneopterin 3'-triphosphate  (cytosol)
   Genes: folE

13. Dihydroneopterin triphosphate pyrophosphatase (rxn03173_c0), EC 3.6.1.-, 3.6.1.67
   H2O + 7,8-Dihydroneopterin 3'-triphosphate → PPi + 2 H+ + Dihydroneopterin phosphate  (cytosol)
   Genes: THEOS_RS08715

14. Dihydroneopterin monophosphate dephosphorylase (rxn03168_c0), EC 3.6.1.-
   H2O + Dihydroneopterin phosphate → Phosphate + Dihydroneopterin  (cytosol)
   Genes: THEOS_RS08715

15. 2-amino-4-hydroxy-6-(D-erythro-1,2,3-trihydroxypropyl)-7,8-dihydropteridine glycolaldehyde-lyase (rxn02504_c0), EC 4.1.2.25
   Dihydroneopterin ⇌ Glycolaldehyde + 6-hydroxymethyl dihydropterin  (cytosol)
   Genes: folB

16. ATP:2-amino-4-hydroxy-6-hydroxymethyl-7,8-dihydropteridine 6'-pyrophosphotransferase (rxn02503_c0), EC 2.7.6.3
   ATP + 6-hydroxymethyl dihydropterin ⇌ AMP + H+ + 2-Amino-4-hydroxy-6-hydroxymethyl-7-8-dihydropteridinediphosphate  (cytosol)
   Genes: folK

17. 2-Amino-4-hydroxy-6-(erythro-1,2,3-trihydroxypropyl) dihydropteridine triphosphate phosphohydrolase (alkaline optimum) (rxn03167_c0), EC 3.1.3.1
   3 H2O + 7,8-Dihydroneopterin 3'-triphosphate → 3 Phosphate + 3 H+ + Dihydroneopterin  (cytosol)
   Genes: THEOS_RS11610

Genes: folP, folB, THEOS_RS08715, folE, THEOS_RS07200, folK, THEOS_RS11610, THEOS_RS06665, THEOS_RS06670, THEOS_RS09870, THEOS_RS10830, THEOS_RS02490